Path2Models BMID000000140560: Lysine biosynthesis
Organism: Geobacillus thermoleovorans CCB_US3_UF5
20 reactions and 29 genes.
The model assigns no subsystems; reactions are grouped by the KEGG pathway of their KEGG reaction, so a group may be only a fragment of its pathway. Arrows are two-way because the pipeline did not curate directions.

- ATP + L-aspartate(1-) <=> 4-phosphonato-L-aspartic acid(2-) + ADP in the intracellular. ATP:L-aspartate 4-phosphotransferase (EC 2.7.2.4), encoded by GTCCBUS3UF5_14690 or GTCCBUS3UF5_35780 or MetaCyc_GJY8_1523_MONOMER or MetaCyc_GJY8_3659_MONOMER.
- H(+) + 4-phosphonato-L-aspartic acid(2-) + NADPH <=> L-aspartate 4-semialdehyde + NADP(+) + phosphate in the intracellular. L-Aspartate-4-semialdehyde:NADP+ oxidoreductase (phosphorylating) (EC 1.2.1.11), encoded by GTCCBUS3UF5_14680 or MetaCyc_GJY8_1522_MONOMER.
- H(+) + NADH(2-) + L-aspartate 4-semialdehyde <=> L-homoserine zwitterion + NAD(+) in the intracellular. L-Homoserine:NAD+ oxidoreductase (EC 1.1.1.3), encoded by GTCCBUS3UF5_33190.
- H(+) + L-aspartate 4-semialdehyde + NADPH <=> L-homoserine zwitterion + NADP(+) in the intracellular. L-homoserine:NADP+ oxidoreductase (EC 1.1.1.3), encoded by GTCCBUS3UF5_33190 or MetaCyc_GJY8_3399_MONOMER.
- H(+) + NADPH + (S)-2,3-dihydrodipicolinate <=> (S)-2,3,4,5-tetrahydrodipicolinate(2-) + NADP(+) in the intracellular. 2,3,4,5-Tetrahydrodipicolinate:NADP+ oxidoreductase (EC 1.3.1.26), encoded by GTCCBUS3UF5_24720.
- H(+) + LysW-gamma-L-alpha-aminoadipyl 6-phosphate + NADPH <=> 2 H(+) + LysW-gamma-L-alpha-aminoadipate 6-semialdehyde + NADP(+) + phosphate in the intracellular. LysW-gamma-L-alpha-aminoadipate 6-semialdehyde:NADP+ 6-oxidoreductase (phosphorylating) (EC 1.2.1.-), encoded by GTCCBUS3UF5_38710.
- H(+) + H2O + (S)-2,3,4,5-tetrahydrodipicolinate(2-) + L-glutamate <=> 2-oxoglutarate + (2S,6S)-2,6-diaminopimelic acid dizwitterion in the intracellular. LL-2,6-diaminoheptanedioate:2-oxoglutarate aminotransferase (EC 2.6.1.83), encoded by GTCCBUS3UF5_4740.
- acetate + (2S,6S)-2,6-diaminopimelic acid dizwitterion <=> N-acetyl-LL-2,6-diaminopimelate(1-) + H2O in the intracellular. N6-Acetyl-LL-2,6-diaminoheptanedioate amidohydrolase (EC 3.5.1.47), encoded by GTCCBUS3UF5_12260 or MetaCyc_GJY8_1281_MONOMER.
- (S)-2-acetamido-6-oxopimelate(2-) + L-glutamate <=> N-acetyl-LL-2,6-diaminopimelate(1-) + 2-oxoglutarate in the intracellular. R04467 (EC 2.6.1.-), encoded by GTCCBUS3UF5_12100.
- L-2-succinylamino-6-oxoheptanedioate(3-) + L-glutamate <=> N-(3-carboxylatopropionyl)-LL-2,6-diaminopimelate(2-) + 2-oxoglutarate in the intracellular. N-Succinyl-L-2,6-diaminoheptanedioate:2-oxoglutarate amino-transferase (EC 2.6.1.17), encoded by MetaCyc_GJY8_1008_MONOMER.
- succinate(2-) + (2S,6S)-2,6-diaminopimelic acid dizwitterion <=> N-(3-carboxylatopropionyl)-LL-2,6-diaminopimelate(2-) + H2O in the intracellular. N-Succinyl-LL-2,6-diaminoheptanedioate amidohydrolase (EC 3.5.1.18), encoded by GTCCBUS3UF5_31850.
- (2S,6S)-2,6-diaminopimelic acid dizwitterion <=> meso-2,6-diaminopimelic acid dizwitterion in the intracellular. LL-2,6-Diaminoheptanedioate 2-epimerase (EC 5.1.1.7), encoded by GTCCBUS3UF5_33120 or MetaCyc_GJY8_3391_MONOMER.
- H(+) + meso-2,6-diaminopimelic acid dizwitterion <=> CO(2) + L-lysinium(1+) in the intracellular. meso-2,6-diaminoheptanedioate carboxy-lyase (L-lysine-forming) (EC 4.1.1.20), encoded by GTCCBUS3UF5_25940 or MetaCyc_GJY8_2658_MONOMER.
- H(+) + UDP-N-acetylmuramoyl-L-alanyl-D-gamma-glutamyl-meso-2,6-diaminoheptanedioate(4-) + ADP + phosphate <=> ATP + meso-2,6-diaminopimelic acid dizwitterion + UDP-N-acetylmuramoyl-L-alanyl-D-glutamate(4-) in the intracellular. UDP-N-acetylmuramoyl-L-alanyl-D-glutamate:(L)-meso-2,6-diaminoheptanedioate gamma-ligase (ADP-forming) (EC 6.3.2.13), encoded by GTCCBUS3UF5_13000 or MetaCyc_GJY8_1355_MONOMER.
- H(+) + NADH(2-) + (S)-2,3-dihydrodipicolinate <=> (S)-2,3,4,5-tetrahydrodipicolinate(2-) + NAD(+) in the intracellular. 2,3,4,5-Tetrahydrodipicolinate:NAD+ oxidoreductase (EC 1.3.1.26), encoded by GTCCBUS3UF5_24720.
- H2O + acetyl-CoA(4-) + (S)-2,3,4,5-tetrahydrodipicolinate(2-) <=> CoA + (S)-2-acetamido-6-oxopimelate(2-) in the intracellular. Acetyl-CoA:L-2,3,4,5-tetrahydrodipicolinate N2-acetyltransferase (EC 2.3.1.89), encoded by GTCCBUS3UF5_12250.
- H(+) + H2O + (S)-2,3,4,5-tetrahydrodipicolinate(2-) <=> (S)-2-amino-6-oxopimelate in the intracellular. R04336 (EC 3.5.99.-), no gene assigned.
- pyruvate + L-aspartate 4-semialdehyde <=> H(+) + H2O + (4S)-4-hydroxy-2,3,4,5-tetrahydro-(2S)-dipicolinate in the intracellular. L-aspartate-4-semialdehyde hydro-lyase [adding pyruvate and cyclizing; (2S,4S)-4-hydroxy-2,3,4,5-tetrahydrodipicolinate-forming] (EC 4.3.3.-, 4.3.3.7), encoded by GTCCBUS3UF5_14700 or GTCCBUS3UF5_33940 or MetaCyc_GJY8_1524_MONOMER.
- H(+) + UDP-N-acetylmuramoyl-L-alanyl-D-glutamyl-6-carboxy-L-lysyl-D-alanyl-D-alanine + ADP + phosphate <=> UDP-N-acetylmuramoyl-L-alanyl-D-gamma-glutamyl-meso-2,6-diaminoheptanedioate(4-) + ATP + D-alanyl-D-alanine in the intracellular. UDP-N-acetylmuramoyl-L-alanyl-D-glutamyl-meso-2,6-diaminoheptanedioate:D-alanyl-D-alanine ligase(ADP-forming) (EC 6.3.2.10, 6.3.2.15), encoded by GTCCBUS3UF5_2420 or MetaCyc_GJY8_269_MONOMER.
- H2O + but-1-ene-1,2,4-tricarboxylate <=> (2R)-homocitrate in the intracellular. 2-Hydroxybutane-1,2,4-tricarboxylate hydro-lyase (EC 4.2.1.114, 4.2.1.36, 4.2.1.79), encoded by GTCCBUS3UF5_15490.

Genes: GTCCBUS3UF5_14690, GTCCBUS3UF5_35780, MetaCyc_GJY8_1523_MONOMER, MetaCyc_GJY8_3659_MONOMER, GTCCBUS3UF5_14680, MetaCyc_GJY8_1522_MONOMER, GTCCBUS3UF5_33190, MetaCyc_GJY8_3399_MONOMER, GTCCBUS3UF5_4740, GTCCBUS3UF5_2420, MetaCyc_GJY8_269_MONOMER, GTCCBUS3UF5_14700, GTCCBUS3UF5_33940, MetaCyc_GJY8_1524_MONOMER, GTCCBUS3UF5_24720, GTCCBUS3UF5_12250, GTCCBUS3UF5_12100, GTCCBUS3UF5_12260, MetaCyc_GJY8_1281_MONOMER, GTCCBUS3UF5_31850, GTCCBUS3UF5_33120, MetaCyc_GJY8_3391_MONOMER, GTCCBUS3UF5_25940, MetaCyc_GJY8_2658_MONOMER, GTCCBUS3UF5_13000, MetaCyc_GJY8_1355_MONOMER, GTCCBUS3UF5_15490, GTCCBUS3UF5_38710, MetaCyc_GJY8_1008_MONOMER